Pentose phosphate pathway in Nonlabens dokdonensis DSW-6
Subsystem of KBase model GCF_000332115.1, a genome-scale metabolic model of Nonlabens dokdonensis DSW-6. It holds 10 reactions and 11 genes.
The model file names no subsystems; reactions are grouped by the subsystem or pathway that their identifiers have in BiGG, VMH, KEGG or MetaCyc, so a group may be only a fragment of its pathway.

1. ATP:D-ribose 5-phosphotransferase (rxn00772_c0), EC 2.7.1.15
   ATP + D-Ribose <-> ADP + H+ + ribose-5-phosphate  (cytosol)
   Genes: DDD_RS05210

2. D-ribose-5-phosphate aldose-ketose-isomerase (rxn00777_c0), EC 5.3.1.6
   ribose-5-phosphate <-> D-Ribulose5-phosphate  (cytosol)
   Genes: DDD_RS06640

3. D-Ribulose-5-phosphate 3-epimerase (rxn01116_c0), EC 5.1.3.1
   D-Ribulose5-phosphate <-> D-Xylulose5-phosphate  (cytosol)
   Genes: DDD_RS09085

4. Sedoheptulose-7-phosphate:D-glyceraldehyde-3-phosphate glycolaldehyde transferase (rxn01200_c0), EC 2.2.1.1
   Glyceraldehyde3-phosphate + Sedoheptulose7-phosphate <-> ribose-5-phosphate + D-Xylulose5-phosphate  (cytosol)
   Genes: DDD_RS01030 or DDD_RS01025

5. ATP:D-ribose-5-phosphate diphosphotransferase (rxn00770_c0), EC 2.7.6.1
   ATP + ribose-5-phosphate <-> AMP + H+ + PRPP  (cytosol)
   Genes: DDD_RS03060 and DDD_RS04725

6. ATP:2-dehydro-3-deoxy-D-gluconate 6-phosphotransferase (rxn01123_c0), EC 2.7.1.178, 2.7.1.45
   ATP + 2-keto-3-deoxygluconate <-> ADP + H+ + 2-Keto-3-deoxy-6-phosphogluconate  (cytosol)
   Genes: DDD_RS01670

7. 2-dehydro-3-deoxy-D-gluconate-6-phosphate D-glyceraldehyde-3-phosphate-lyase (rxn03884_c0), EC 4.1.2.-, 4.1.2.14
   2-Keto-3-deoxy-6-phosphogluconate <-> Pyruvate + Glyceraldehyde3-phosphate  (cytosol)
   Genes: DDD_RS01665

8. sedoheptulose-7-phosphate:D-glyceraldehyde-3-phosphate glyceronetransferase (rxn01333_c0), EC 2.2.1.2
   Glyceraldehyde3-phosphate + Sedoheptulose7-phosphate <-> D-fructose-6-phosphate + D-Erythrose4-phosphate  (cytosol)
   Genes: DDD_RS13185

9. 2-deoxy-D-ribose-5-phosphate acetaldehyde-lyase (D-glyceraldehyde-3-phosphate-forming) (rxn00784_c0), EC 4.1.2.4
   deoxyribose-5-phosphate <-> Acetaldehyde + Glyceraldehyde3-phosphate  (cytosol)
   Genes: DDD_RS00985

10. Deoxyribokinase (rxn01987_c0), EC 2.7.1.15
   ADP + H+ + deoxyribose-5-phosphate <-> ATP + Thyminose  (cytosol)
   Genes: DDD_RS05210

Genes: DDD_RS01665, DDD_RS06640, DDD_RS05210, DDD_RS01670, DDD_RS09085, DDD_RS13185, DDD_RS00985, DDD_RS03060, DDD_RS04725, DDD_RS01030, DDD_RS01025